Generic genome-scale metabolic model of Homo sapiens (QuantitativeBiology/ai-hackathon-humangem): Transport reactions (part 13 of 23)
Organism: Homo sapiens
4018 reactions and 538 genes.

1856. transport of UDP-glucuronate and UMP (cytosol to endoplasmic reticulum) (MAR04880)
   UDP-glucuronate [cytosol] + UMP [endoplasmic reticulum] <=> UDP-glucuronate [endoplasmic reticulum] + UMP [cytosol]
   Genes: SLC35D1
   Evidence: PMID 9759482

1857. transport of UDP-glucuronate (cytosol to endoplasmic reticulum) (MAR04123)
   UDP-glucuronate [cytosol] <=> UDP-glucuronate [endoplasmic reticulum]
   Evidence: PMID 16611737, 18307097

1858. transport of UDP-glucuronate and UMP (cytosol to Golgi apparatus) (MAR07204)
   UDP-glucuronate [cytosol] + UMP [Golgi apparatus] <=> UDP-glucuronate [Golgi apparatus] + UMP [cytosol]

1859. transport of UDP-N-acetyl-D-galactosamine and UMP (cytosol to Golgi apparatus) (MAR07433)
   UDP-N-acetyl-D-galactosamine [cytosol] + UMP [Golgi apparatus] <=> UDP-N-acetyl-D-galactosamine [Golgi apparatus] + UMP [cytosol]
   Genes: SLC35A2

1860. transport of UDP-N-acetylglucosamine and UMP (cytosol to Golgi apparatus) (MAR07434)
   UDP-N-acetylglucosamine [cytosol] + UMP [Golgi apparatus] <=> UDP-N-acetylglucosamine [Golgi apparatus] + UMP [cytosol]
   Genes: SLC35D2

1861. transport of UMP (cytosol to lysosome) (MAR07715)
   UMP [cytosol] <=> UMP [lysosome]

1862. transport of UDP-N-acetyl-D-galactosamine (cytosol to endoplasmic reticulum) (MAR08369)
   UDP-N-acetyl-D-galactosamine [cytosol] + UMP [endoplasmic reticulum] <=> UDP-N-acetyl-D-galactosamine [endoplasmic reticulum] + UMP [cytosol]
   Genes: SLC35D1

1863. transport of UDP-glucose and UMP (cytosol to Golgi apparatus) (MAR08857)
   UDP-glucose [cytosol] + UMP [Golgi apparatus] <=> UDP-glucose [Golgi apparatus] + UMP [cytosol]
   Genes: SLC35D2

1864. transport of UMP (cytosol to endoplasmic reticulum) (MAR08859)
   UMP [cytosol] <=> UMP [endoplasmic reticulum]

1865. transport of UDP-N-acetylglucosamine and UMP (cytosol to endoplasmic reticulum) (MAR04881)
   UDP-N-acetylglucosamine [cytosol] + UMP [endoplasmic reticulum] => UDP-N-acetylglucosamine [endoplasmic reticulum] + UMP [cytosol]
   Genes: SLC35D2
   Evidence: PMID 12759756, 17466261, 9759482

1866. transport of UDP-galactose and UMP (cytosol to endoplasmic reticulum) (MAR06385)
   UDP-galactose [cytosol] + UMP [endoplasmic reticulum] => UDP-galactose [endoplasmic reticulum] + UMP [cytosol]
   Genes: SLC35A2
   Evidence: PMID 12759756

1867. Transport of IMP (MAR09838)
   IMP [extracellular] <=> IMP [cytosol]

1868. transport of IDP (cytosol to nucleus) (MAR08909)
   IDP [cytosol] <=> IDP [nucleus]

1869. transport of ITP (cytosol to nucleus) (MAR07795)
   ITP [cytosol] <=> ITP [nucleus]

1870. transport of ITP (cytosol to extracellular) (MAR07898)
   ITP [cytosol] <=> ITP [extracellular]

1871. transport of dGMP (cytosol to lysosome) (MAR08492)
   dGMP [cytosol] <=> dGMP [lysosome]

1872. transport of dGMP (cytosol to nucleus) (MAR13085)
   dGMP [cytosol] <=> dGMP [nucleus]

1873. transport of dGTP (cytosol to nucleus) (MAR07862)
   dGTP [cytosol] <=> dGTP [nucleus]

1874. transport of GMP (cytosol to Golgi apparatus) (MAR07331)
   GMP [cytosol] <=> GMP [Golgi apparatus]

1875. transport of GDP-L-fucose and GMP (cytosol to Golgi apparatus) (MAR07733)
   GDP-L-fucose [cytosol] + GMP [Golgi apparatus] <=> GDP-L-fucose [Golgi apparatus] + GMP [cytosol]
   Genes: SLC35C1

1876. transport of GMP (cytosol to lysosome) (MAR07727)
   GMP [cytosol] <=> GMP [lysosome]

1877. transport of GMP (cytosol to nucleus) (MAR08894)
   GMP [cytosol] <=> GMP [nucleus]

1878. transport of dCMP (cytosol to lysosome) (MAR08490)
   dCMP [cytosol] <=> dCMP [lysosome]

1879. Transport of dCMP (MAR09824)
   dCMP [extracellular] <=> dCMP [cytosol]

1880. DCMPtm (MAR13075)
   dCMP [mitochondria] <=> dCMP [cytosol]

1881. transport of dCTP (cytosol to nucleus) (MAR07860)
   dCTP [cytosol] <=> dCTP [nucleus]

1882. alpha-D-Glucose 6-phosphate ketol-isomerase (MAR04856)
   glucose-6-phosphate [cytosol] <=> glucose-6-phosphate [endoplasmic reticulum]
   Genes: SLC37A4
   Evidence: PMID 11879177, 12062448

1883. transport of malonate (cytosol to mitochondria) (MAR04870)
   malonate [cytosol] + Pi [mitochondria] => malonate [mitochondria] + Pi [cytosol]
   Genes: SLC25A10
   Evidence: PMID 14598172, 10585886, 4424886, 4441366, 5099217, 8329439

1884. transport of NH3 (cytosol to extracellular) (MAR04873)
   NH3 [cytosol] <=> NH3 [extracellular]
   Genes: RHAG or RHBG or RHCG
   Evidence: PMID 3888072, 24077989

1885. transport of NH3 (cytosol to mitochondria) (MAR04874)
   NH3 [cytosol] <=> NH3 [mitochondria]
   Evidence: PMID 3888072, 3735402, 20132793, 34292591
   Note: NH3 permeates lipid bilayers (PMID:3735402); mitochondrial AQP8 facilitates it in liver (PMID:20132793, PMID:34292591) but is absent from e.g. brain mitochondria, so the reaction is kept as spontaneous diffusion without a GPR.

1886. transport of ribose-5-phosphate (cytosol to endoplasmic reticulum) (MAR04876)
   ribose-5-phosphate [cytosol] <=> ribose-5-phosphate [endoplasmic reticulum]

1887. transport of ribulose-5-phosphate (cytosol to endoplasmic reticulum) (MAR04877)
   ribulose-5-phosphate [cytosol] <=> ribulose-5-phosphate [endoplasmic reticulum]
   Evidence: PMID 16756494

1888. transport of uracil (cytosol to extracellular) (MAR04882)
   uracil [cytosol] <=> uracil [extracellular]
   Genes: SLC29A2
   Evidence: PMID 12838422, 168203, 3728675, 8438778, 12006583, 14747464, 16595656, 17187757, 17279066, 6778226, 7479738, 7419607, 1260500

1889. transport of H2O (cytosol to endoplasmic reticulum) (MAR04883)
   H2O [cytosol] <=> H2O [endoplasmic reticulum]
   Evidence: PMID 3888072, 4684694

1890. transport of H2O (cytosol to extracellular) (MAR04885)
   H2O [cytosol] <=> H2O [extracellular]
   Genes: AQP6 or SLC5A1 or AQP8 or AQP10 or AQP5 or AQP7 or AQP3 or AQP2 or AQP4 or AQP1
   Evidence: PMID 3888072, 4684694

1891. transport of H2O (cytosol to lysosome) (MAR04887)
   H2O [cytosol] => H2O [lysosome]
   Evidence: PMID 3888072, 4684694

1892. transport of H2O (cytosol to mitochondria) (MAR04888)
   H2O [cytosol] <=> H2O [mitochondria]
   Genes: AQP8
   Evidence: PMID 3888072, 4684694

1893. transport of H2O (cytosol to peroxisome) (MAR04890)
   H2O [cytosol] <=> H2O [peroxisome]
   Evidence: PMID 3888072, 4684694

1894. transport of H2O (cytosol to Golgi apparatus) (MAR04892)
   H2O [cytosol] <=> H2O [Golgi apparatus]

1895. transport of H2O (cytosol to nucleus) (MAR04893)
   H2O [cytosol] <=> H2O [nucleus]

1896. transport of O2 (cytosol to endoplasmic reticulum) (MAR04894)
   O2 [cytosol] <=> O2 [endoplasmic reticulum]

1897. transport of O2 (cytosol to extracellular) (MAR04896)
   O2 [cytosol] <=> O2 [extracellular]

1898. transport of O2 (cytosol to mitochondria) (MAR04898)
   O2 [cytosol] <=> O2 [mitochondria]

1899. transport of O2 (cytosol to peroxisome) (MAR04900)
   O2 [cytosol] <=> O2 [peroxisome]

1900. transport of O2 (cytosol to Golgi apparatus) (MAR04902)
   O2 [cytosol] <=> O2 [Golgi apparatus]

1901. transport of O2 (cytosol to lysosome) (MAR04903)
   O2 [cytosol] <=> O2 [lysosome]

1902. transport of O2 (cytosol to nucleus) (MAR04904)
   O2 [cytosol] <=> O2 [nucleus]

1903. transport of ATP and Pi (cytosol to mitochondria) (MAR04905)
   ATP [cytosol] + Pi [mitochondria] => ATP [mitochondria] + Pi [cytosol]
   Evidence: PMID 8132483

1904. ATP:ADP phosphatransferase (MAR04906)
   ADP [endoplasmic reticulum] + ATP [cytosol] => ADP [cytosol] + ATP [endoplasmic reticulum]
   Genes: NME3 or NME4 or NME7 or AK9 or NME6 or NME1 or NME2
   Evidence: PMID 1459, 18406340, 8132483, 14598172

1905. ATP:ADP phosphatransferase (MAR04907)
   ADP [lysosome] + ATP [cytosol] => ADP [cytosol] + ATP [lysosome]
   Genes: NME3 or NME4 or NME7 or AK9 or NME6 or NME1 or NME2
   Evidence: PMID 1459, 18406340, 8132483, 14598172

1906. ATP:ADP phosphatransferase (MAR04908)
   ADP [cytosol] + ATP [peroxisome] <=> ADP [peroxisome] + ATP [cytosol]
   Genes: NME3 or NME4 or NME7 or AK9 or NME6 or NME1 or NME2
   Evidence: PMID 1459, 18406340, 8132483, 14598172

1907. transport of Na+ and Pi (cytosol to extracellular) (MAR04910)
   3 Na+ [extracellular] + Pi [extracellular] => 3 Na+ [cytosol] + Pi [cytosol]
   Genes: SLC17A2 or SLC17A3 or SLC17A1 or SLC34A1 or SLC17A4 or SLC34A2 or SLC20A1 or SLC20A2
   Evidence: PMID 12750889, 12759754, 12806205, 12811560

1908. transport of Na+ and Pi (cytosol to extracellular) (MAR04912)
   2 Na+ [extracellular] + Pi [extracellular] => 2 Na+ [cytosol] + Pi [cytosol]
   Genes: SLC20A1 or SLC20A2 or SLC34A3

1909. transport of CoA (cytosol to endoplasmic reticulum) (MAR04913)
   CoA [cytosol] <=> CoA [endoplasmic reticulum]
   Evidence: PMID 14598172

1910. transport of CoA (cytosol to mitochondria) (MAR04914)
   CoA [cytosol] <=> CoA [mitochondria]
   Genes: SLC25A16 or SLC25A42
   Evidence: PMID 14598172, 19429682

1911. transport of CoA (cytosol to nucleus) (MAR04916)
   CoA [cytosol] <=> CoA [nucleus]
   Evidence: PMID 14598172

1912. transport of CO2 (cytosol to endoplasmic reticulum) (MAR04917)
   CO2 [cytosol] <=> CO2 [endoplasmic reticulum]
   Evidence: PMID 3888072, 911815

1913. transport of CO2 (cytosol to extracellular) (MAR04919)
   CO2 [cytosol] <=> CO2 [extracellular]
   Evidence: PMID 3888072, 911815

1914. transport of CO2 (cytosol to mitochondria) (MAR04922)
   CO2 [cytosol] <=> CO2 [mitochondria]
   Evidence: PMID 3888072, 911815

1915. transport of CO2 (cytosol to peroxisome) (MAR04924)
   CO2 [cytosol] <=> CO2 [peroxisome]
   Evidence: PMID 3888072, 911815

1916. transport of CMP (cytosol to endoplasmic reticulum) (MAR04941)
   CMP [cytosol] <=> CMP [endoplasmic reticulum]
   Evidence: PMID 7325681

1917. transport of formyl-CoA (cytosol to peroxisome) (MAR04945)
   formyl-CoA [cytosol] <=> formyl-CoA [peroxisome]
   Evidence: PMID 11300510, 16171773, 18288723, 3768436, 911815

1918. transport of acetaldehyde (cytosol to extracellular) (MAR04948)
   acetaldehyde [cytosol] <=> acetaldehyde [extracellular]

1919. transport of urea (cytosol to extracellular) (MAR04949)
   urea [cytosol] <=> urea [extracellular]
   Genes: AQP9 or SLC14A2 or SLC14A1
   Evidence: PMID 10505683, 10747366, 11546670, 12571750, 12856182, 8514890, 9124577

1920. transport of urea (cytosol to extracellular) (MAR08861)
   H2O [cytosol] + urea [cytosol] <=> H2O [extracellular] + urea [extracellular]
   Genes: SLC14A2 or SLC14A1

1921. transport of urea (cytosol to mitochondria) (MAR04951)
   urea [cytosol] <=> urea [mitochondria]
   Genes: AQP9
   Evidence: PMID 10505683, 10747366, 11546670, 12571750, 12856182, 8514890, 9124577

1922. transport of disialyl-T antigen (cytosol to Golgi apparatus) (MAR04955)
   disialyl-T antigen [Golgi apparatus] => disialyl-T antigen [cytosol]

1923. transport of disialyl-T antigen (cytosol to extracellular) (MAR07173)
   disialyl-T antigen [cytosol] <=> disialyl-T antigen [extracellular]

1924. transport of N-acetylglucosamine (lysosome to endoplasmic reticulum) (MAR04961)
   N-acetylglucosamine [lysosome] <=> N-acetylglucosamine [endoplasmic reticulum]
   Evidence: PMID 3988731, 6706970, 7050120

1925. transport of N-acetylglucosamine (cytosol to endoplasmic reticulum) (MAR04960)
   N-acetylglucosamine [cytosol] <=> N-acetylglucosamine [endoplasmic reticulum]
   Evidence: PMID 3988731, 6706970, 7050120

1926. transport of N-acetylglucosamine (cytosol to lysosome) (MAR04962)
   N-acetylglucosamine [lysosome] => N-acetylglucosamine [cytosol]
   Evidence: PMID 3988731, 6706970, 7050120

1927. transport of nicotinamide (cytosol to extracellular) (MAR04969)
   nicotinamide [cytosol] <=> nicotinamide [extracellular]
   Evidence: PMID 17928533

1928. transport of thymine (cytosol to mitochondria) (MAR04979)
   thymine [cytosol] => thymine [mitochondria]
   Evidence: PMID 12838422, 168203, 3728675, 8438778, 12006583, 14747464, 16595656, 17187757, 17279066, 6778226, 7479738, 7419607, 1260500

1929. transport of thymine (cytosol to extracellular) (MAR04980)
   thymine [cytosol] <=> thymine [extracellular]
   Genes: SLC29A2
   Evidence: PMID 12838422, 168203, 3728675, 8438778, 12006583, 14747464, 16595656, 17187757, 17279066, 6778226, 7479738, 7419607, 1260500

1930. transport of sarcosine (cytosol to extracellular) (MAR04982)
   sarcosine [cytosol] <=> sarcosine [extracellular]
   Evidence: PMID 11004451, 4684694, 5096515, 7388024

1931. transport of guanine (cytosol to extracellular) (MAR04985)
   guanine [cytosol] <=> guanine [extracellular]
   Genes: SLC29A2
   Evidence: PMID 12838422, 168203, 3728675, 8438778, 12006583, 14747464, 16595656, 17187757, 17279066, 6778226, 7479738, 7419607, 1260500

1932. transport of H2S (cytosol to extracellular) (MAR04990)
   H2S [cytosol] <=> H2S [extracellular]

1933. transport of pyridoxine (cytosol to extracellular) (MAR04993)
   pyridoxine [cytosol] <=> pyridoxine [extracellular]
   Evidence: PMID 14977409

1934. transport of spermidine (cytosol to extracellular) (MAR04994)
   spermidine [cytosol] <=> spermidine [extracellular]
   Genes: SLC22A1
   Evidence: PMID 1526979

1935. transport of glucosamine (cytosol to extracellular) (MAR04996)
   glucosamine [extracellular] => glucosamine [cytosol]
   Genes: SLC2A1 or SLC2A4
   Evidence: PMID 12750891

1936. transport of dGMP (cytosol to mitochondria) (MAR04998)
   dGMP [mitochondria] => dGMP [cytosol]

1937. transport of ethanol (cytosol to extracellular) (MAR05000)
   ethanol [cytosol] <=> ethanol [extracellular]

1938. transport of ribitol (cytosol to extracellular) (MAR05002)
   ribitol [cytosol] <=> ribitol [extracellular]
   Evidence: PMID 15234337

1939. transport of bilirubin (cytosol to extracellular) (MAR05005)
   bilirubin [extracellular] + Na+ [extracellular] => bilirubin [cytosol] + Na+ [cytosol]
   Genes: CP
   Evidence: PMID 11023036, 1554704, 18021224, 4553030, 8725559

1940. transport of NO (cytosol to extracellular) (MAR05009)
   NO [cytosol] <=> NO [extracellular]

1941. transport of pyridoxamine (cytosol to extracellular) (MAR05010)
   pyridoxamine [cytosol] <=> pyridoxamine [extracellular]
   Evidence: PMID 14977409

1942. transport of methylglyoxal (cytosol to extracellular) (MAR05011)
   methylglyoxal [cytosol] <=> methylglyoxal [extracellular]

1943. transport of N-acetyl-D-mannosamine (extracellular to endoplasmic reticulum) (MAR05012)
   N-acetyl-D-mannosamine [endoplasmic reticulum] => N-acetyl-D-mannosamine [extracellular]

1944. transport of dihydrothymine (cytosol to mitochondria) (MAR05014)
   dihydrothymine [mitochondria] => dihydrothymine [cytosol]
   Evidence: PMID 1260500

1945. Transport of 5, 6-Dihydrothymine, Sodium Symport (MAR09981), EC 3.1.1.4
   dihydrothymine [cytosol] + Na+ [cytosol] <=> dihydrothymine [extracellular] + Na+ [extracellular]

1946. Transport of 5, 6-Dihydrothymine, Diffusion (MAR09982), EC 3.1.1.4
   dihydrothymine [cytosol] <=> dihydrothymine [extracellular]

1947. transport of D-3-amino-isobutanoate (cytosol to extracellular) (MAR05020)
   D-3-amino-isobutanoate [cytosol] => D-3-amino-isobutanoate [extracellular]

1948. transport of NH4+ (cytosol to mitochondria) (MAR05022)
   NH4+ [cytosol] <=> NH4+ [mitochondria]
   Genes: RHAG or RHBG or RHCG

1949. transport of NH4+ (cytosol to extracellular) (MAR05023)
   NH4+ [cytosol] <=> NH4+ [extracellular]
   Genes: RHAG

1950. transport of guanosine (cytosol to mitochondria) (MAR05036)
   guanosine [mitochondria] => guanosine [cytosol]
   Genes: SLC29A1
   Evidence: PMID 12838422, 12006583, 14747464, 16595656, 17187757, 17279066, 7479738

1951. transport of guanosine (cytosol to extracellular) (MAR05037)
   guanosine [cytosol] <=> guanosine [extracellular]
   Genes: SLC29A1 or SLC29A2
   Evidence: PMID 12838422, 12006583, 14747464, 16595656, 17187757, 17279066, 7479738

1952. transport of guanosine (cytosol to extracellular) (MAR05129)
   guanosine [extracellular] + Na+ [extracellular] => guanosine [cytosol] + Na+ [cytosol]
   Genes: SLC28A2 or SLC28A3
   Evidence: PMID 12856181, 10772724

1953. transport of guanosine (cytosol to lysosome) (MAR07729)
   guanosine [cytosol] <=> guanosine [lysosome]
   Genes: SLC29A3

1954. Guanosine Transport in via Proton Symport Reversible (MAR09889)
   guanosine [extracellular] + H+ [extracellular] <=> guanosine [cytosol] + H+ [cytosol]
   Genes: SLC28A3

1955. transport of guanosine (cytosol to extracellular) (MAR06360)
   guanosine [extracellular] + 2 Na+ [extracellular] => guanosine [cytosol] + 2 Na+ [cytosol]
   Genes: SLC28A3
   Evidence: PMID 12856181

1956. transport of H+ and Pi (inner mitochondria to mitochondria) (MAR05043)
   H+ [inner mitochondria] + Pi [cytosol] => H+ [mitochondria] + Pi [mitochondria]
   Genes: SLC25A3
   Evidence: PMID 14598172, 18406340, 2670944, 8132483

1957. transport of Pi (cytosol to lysosome) (MAR05047)
   Pi [lysosome] => Pi [cytosol]
   Evidence: PMID 8691743

1958. transport of arginine (cytosol to lysosome) (MAR05048)
   arginine [lysosome] => arginine [cytosol]
   Evidence: PMID 17466261, 7718542, 10049700, 10072483, 10391915, 10574970, 11004451, 11311135, 11389679, 11557028, 11564694, 11742812, 11827462, 12117417, 12824232, 14574404, 14770310, 7690540, 9751058, 9759917, 12883891, 16288981, 1904693, 4424190, 6432599, 9868191, 15465786, 16082501

1959. transport of asparagine (cytosol to lysosome) (MAR05049)
   asparagine [lysosome] => asparagine [cytosol]
   Genes: SLC36A1
   Evidence: PMID 11452978

1960. transport of aspartate (cytosol to lysosome) (MAR05050)
   aspartate [lysosome] => aspartate [cytosol]
   Genes: SLC36A1

1961. transport of cysteine (cytosol to lysosome) (MAR05051)
   cysteine [lysosome] => cysteine [cytosol]
   Evidence: PMID 911815

1962. transport of glutamine (cytosol to lysosome) (MAR05052)
   glutamine [lysosome] => glutamine [cytosol]
   Genes: SLC36A1
   Evidence: PMID 11311135, 11742806, 15280038, 16785209, 9829974

1963. transport of glycine (cytosol to lysosome) (MAR05053)
   glycine [lysosome] => glycine [cytosol]
   Genes: SLC36A1
   Evidence: PMID 16171773, 911815

1964. transport of histidine (cytosol to lysosome) (MAR05054)
   histidine [lysosome] => histidine [cytosol]
   Genes: SLC36A1
   Evidence: PMID 14770310, 11004451, 15465786, 16082501, 17466261, 7718542, 10049700, 10072483, 10391915, 10574970, 11311135, 11389679, 11557028, 11564694, 11742812, 11827462, 12117417, 12824232, 14574404, 7690540, 9751058, 9759917, 12883891, 16288981, 1904693, 4424190, 6432599, 9868191

1965. transport of leucine (cytosol to lysosome) (MAR05055)
   leucine [lysosome] => leucine [cytosol]
   Genes: SLC36A1
   Evidence: PMID 911815, 12930836, 16288981

1966. transport of lysine (cytosol to lysosome) (MAR05056)
   lysine [lysosome] => lysine [cytosol]
   Genes: SLC36A1
   Evidence: PMID 17466261, 7718542, 10049700, 10072483, 10391915, 10574970, 11004451, 11311135, 11389679, 11557028, 11564694, 11742812, 11827462, 12117417, 12824232, 14574404, 14770310, 7690540, 9751058, 9759917, 12883891, 16288981, 1904693, 4424190, 6432599, 9868191, 15465786, 16082501

1967. transport of methionine (cytosol to lysosome) (MAR05057)
   methionine [lysosome] => methionine [cytosol]
   Evidence: PMID 12930836, 16288981, 911815, 10049700, 10574970, 11389679, 11557028, 11564694, 12824232, 14574404

1968. transport of phenylalanine (cytosol to lysosome) (MAR05058)
   phenylalanine [lysosome] => phenylalanine [cytosol]
   Genes: SLC36A1
   Evidence: PMID 10049700, 10574970, 11389679, 11557028, 11564694, 12824232, 14574404

1969. transport of proline (cytosol to lysosome) (MAR05059)
   proline [lysosome] => proline [cytosol]
   Genes: SLC36A1
   Evidence: PMID 11004451, 911815

1970. transport of serine (cytosol to lysosome) (MAR05060)
   serine [lysosome] => serine [cytosol]
   Genes: SLC36A1
   Evidence: PMID 11004451, 911815

1971. transport of tryptophan (cytosol to lysosome) (MAR05061)
   tryptophan [lysosome] => tryptophan [cytosol]
   Genes: SLC36A1

1972. transport of tyrosine (cytosol to lysosome) (MAR05062)
   tyrosine [lysosome] => tyrosine [cytosol]
   Genes: OCA2
   Evidence: PMID 12930836, 16288981, 911815, 10049700, 10574970, 11389679, 11557028, 11564694, 12824232, 14574404

1973. transport of valine (cytosol to lysosome) (MAR05063)
   valine [lysosome] => valine [cytosol]
   Genes: SLC36A1

1974. transport of alanine (cytosol to lysosome) (MAR05064)
   alanine [lysosome] => alanine [cytosol]
   Genes: SLC36A1
   Evidence: PMID 4684694, 911815

1975. transport of isoleucine (cytosol to lysosome) (MAR05065)
   isoleucine [lysosome] => isoleucine [cytosol]
   Genes: SLC36A1
   Evidence: PMID 11004451, 11078698, 11311135, 11742806, 16785209, 911815

1976. transport of threonine (cytosol to lysosome) (MAR05066)
   threonine [lysosome] => threonine [cytosol]
   Evidence: PMID 911815

1977. transport of glutamate (cytosol to lysosome) (MAR05067)
   glutamate [lysosome] => glutamate [cytosol]
   Genes: SLC36A1

1978. transport of albumin (cytosol to extracellular) (MAR05198)
   albumin [cytosol] <=> albumin [extracellular]
   Evidence: PMID 15843442, 2396980, 3578517, 9160046

1979. transport of albumin (extracellular to lysosome) (MAR05197)
   albumin [extracellular] => albumin [lysosome]
   Evidence: PMID 15843442, 2396980, 3578517, 9160046

1980. transport of antichymotrypsin (cytosol to extracellular) (MAR05200)
   antichymotrypsin [cytosol] <=> antichymotrypsin [extracellular]

1981. transport of antichymotrypsin (extracellular to lysosome) (MAR05199)
   antichymotrypsin [extracellular] => antichymotrypsin [lysosome]

1982. transport of antitrypsin (cytosol to extracellular) (MAR05202)
   antitrypsin [cytosol] <=> antitrypsin [extracellular]
   Evidence: PMID 12023832, 15843442, 2396980, 3578517, 7544533, 9160046

1983. transport of antitrypsin (extracellular to lysosome) (MAR05201)
   antitrypsin [extracellular] => antitrypsin [lysosome]
   Evidence: PMID 12023832, 15843442, 2396980, 3578517, 7544533, 9160046

1984. transport of apoB100 (cytosol to endoplasmic reticulum) (MAR05203)
   apoB100 [cytosol] => apoB100 [endoplasmic reticulum]
   Evidence: PMID 12006608

1985. transport of apoA1 (cytosol to endoplasmic reticulum) (MAR05205)
   apoA1 [cytosol] => apoA1 [endoplasmic reticulum]
   Evidence: PMID 12006608

1986. transport of apoA1 (cytosol to extracellular) (MAR05206)
   apoA1 [cytosol] <=> apoA1 [extracellular]
   Evidence: PMID 15976321, 16680030

1987. transport of apoA1 (extracellular to lysosome) (MAR05204)
   apoA1 [extracellular] => apoA1 [lysosome]
   Evidence: PMID 12006608

1988. transport of apoC1 (cytosol to endoplasmic reticulum) (MAR05207)
   apoC1 [cytosol] => apoC1 [endoplasmic reticulum]
   Evidence: PMID 12006608

1989. transport of apoC2 (cytosol to endoplasmic reticulum) (MAR05209)
   apoC2 [cytosol] => apoC2 [endoplasmic reticulum]
   Evidence: PMID 12006608

1990. transport of apoC3 (cytosol to endoplasmic reticulum) (MAR05210)
   apoC3 [cytosol] => apoC3 [endoplasmic reticulum]
   Evidence: PMID 12006608

1991. transport of apoE (cytosol to endoplasmic reticulum) (MAR05211)
   apoE [cytosol] => apoE [endoplasmic reticulum]
   Evidence: PMID 12006608

1992. transport of fibrinogen (cytosol to extracellular) (MAR05213)
   fibrinogen [cytosol] <=> fibrinogen [extracellular]
   Evidence: PMID 10766195, 11460506, 18676163, 2695254

1993. transport of fibrinogen (extracellular to lysosome) (MAR05212)
   fibrinogen [extracellular] => fibrinogen [lysosome]
   Evidence: PMID 10766195, 11460506, 18676163, 2695254

1994. transport of haptoglobin (cytosol to extracellular) (MAR05215)
   haptoglobin [cytosol] <=> haptoglobin [extracellular]

1995. transport of haptoglobin (extracellular to lysosome) (MAR05214)
   haptoglobin [extracellular] => haptoglobin [lysosome]

1996. transport of plasminogen (cytosol to extracellular) (MAR05216)
   plasminogen [cytosol] <=> plasminogen [extracellular]

1997. transport of plasminogen (extracellular to lysosome) (MAR05217)
   plasminogen [extracellular] => plasminogen [lysosome]

1998. transport of prothrombin (cytosol to extracellular) (MAR05219)
   prothrombin [cytosol] <=> prothrombin [extracellular]

1999. transport of prothrombin (extracellular to lysosome) (MAR05218)
   prothrombin [extracellular] => prothrombin [lysosome]

2000. transport of [apotransferin] (cytosol to extracellular) (MAR05221)
   MAM00186c [cytosol] <=> MAM00186e [extracellular]

2001. transport of [apotransferin] (extracellular to lysosome) (MAR05220)
   MAM00186e [extracellular] => MAM00186l [lysosome]

2002. transport of mitoApo-[ACP] (cytosol to mitochondria) (MAR05222)
   mitoApo-[ACP] [cytosol] => mitoApo-[ACP] [mitochondria]

2003. transport of mitothioredoxin (cytosol to mitochondria) (MAR05223)
   mitothioredoxin [cytosol] => mitothioredoxin [mitochondria]

2004. transport of STAR (cytosol to mitochondria) (MAR05225)
   STAR [mitochondria] => STAR [cytosol]

2005. transport of STAR (cytosol to lysosome) (MAR05224)
   STAR [cytosol] => STAR [lysosome]

2006. transport of GM2A (cytosol to lysosome) (MAR05226)
   GM2A [cytosol] => GM2A [lysosome]

2007. transport of apocytochrome-C (cytosol to mitochondria) (MAR05227)
   apocytochrome-C [cytosol] <=> apocytochrome-C [mitochondria]

2008. transport of apocytochrome-C (cytosol to lysosome) (MAR05228)
   apocytochrome-C [cytosol] => apocytochrome-C [lysosome]

2009. transport of LPL (cytosol to lysosome) (MAR05230)
   LPL [cytosol] => LPL [lysosome]

2010. transport of LPL (cytosol to extracellular) (MAR05231)
   LPL [cytosol] <=> LPL [extracellular]

2011. transport of HDL remnant (extracellular to lysosome) (MAR05232)
   HDL remnant [extracellular] => HDL remnant [lysosome]

2012. transport of HDL (extracellular to endoplasmic reticulum) (MAR05236)
   HDL [endoplasmic reticulum] => HDL [extracellular]

2013. transport of LDL remnant (extracellular to lysosome) (MAR05237)
   LDL remnant [extracellular] => LDL remnant [lysosome]

2014. transport of LDL (extracellular to endoplasmic reticulum) (MAR05240)
   LDL [endoplasmic reticulum] => LDL [extracellular]

2015. transport of VLDL (extracellular to endoplasmic reticulum) (MAR05245)
   VLDL [endoplasmic reticulum] => VLDL [extracellular]

2016. lipoprotein lipase (VLDL) (MAR00006), EC 3.1.1.34, 3.1.1.23
   VLDL => 10385 TAG-VLDL pool + VLDL remnant  (extracellular)
   Genes: MGLL or ABHD12 or SDC1 or ABHD6 or LPL or GPIHBP1

2017. triacylglycerol acylhydrolase (MAR00007), EC 3.1.1.34
   H2O + TAG-VLDL pool => 1,2-diacylglycerol-VLDL pool + fatty acid-VLDL pool  (extracellular)
   Genes: LPL

2018. 1,2-diacyl-sn-glycerol acylhydrolase (MAR00008), EC 3.1.1.34
   1,2-diacylglycerol-VLDL pool + H2O => 1-acylglycerol-VLDL pool + fatty acid-VLDL pool  (extracellular)
   Genes: LPL

2019. transport of 1-acylglycerol-VLDL pool (cytosol to extracellular) (MAR00009)
   1-acylglycerol-VLDL pool [extracellular] => 1-acylglycerol-VLDL pool [cytosol]

2020. Triacylglycerol Transport (MAR01728), EC 3.1.6.2
   TAG-VLDL pool [extracellular] <=> TAG-VLDL pool [cytosol]

2021. TAG-VLDL pool transport (Cytosol to Endoplasmic reticulum) (MAR10041)
   TAG-VLDL pool [cytosol] <=> TAG-VLDL pool [endoplasmic reticulum]

2022. transport of VLDL remnant (extracellular to lysosome) (MAR05241)
   VLDL remnant [extracellular] => VLDL remnant [lysosome]
   Genes: LDLR

2023. transport of chylomicron remnant (extracellular to lysosome) (MAR05246)
   chylomicron remnant [extracellular] => chylomicron remnant [lysosome]
   Genes: LDLR

2024. transport of TAG-LD pool (lysosome to endoplasmic reticulum) (MAR05248)
   TAG-LD pool [lysosome] => TAG-LD pool [endoplasmic reticulum]
   Evidence: PMID 10856719

2025. transport of PI pool (lysosome to endoplasmic reticulum) (MAR05250)
   PI pool [lysosome] => PI pool [endoplasmic reticulum]

2026. transport of PC-LD pool (lysosome to endoplasmic reticulum) (MAR05251)
   PC-LD pool [lysosome] => PC-LD pool [endoplasmic reticulum]

2027. transport of PE-LD pool (lysosome to endoplasmic reticulum) (MAR05252)
   PE-LD pool [lysosome] => PE-LD pool [endoplasmic reticulum]

2028. Transport of Lysophosphatidylethanolamine (MAR07178)
   2 PE-LD pool [cytosol] <=> 2 PE-LD pool [endoplasmic reticulum]
   Genes: FABP1
   Evidence: PMID 9555061, 18511927, 9054409, 9082452, 19019918
   Note: https://doi.org/doi:10.7282/T3VX0GPX

2029. transport of PS-LD pool (lysosome to endoplasmic reticulum) (MAR05253)
   PS-LD pool [lysosome] => PS-LD pool [endoplasmic reticulum]

2030. transport of PS-LD pool (cytosol to endoplasmic reticulum) (MAR00466)
   PS-LD pool [cytosol] <=> PS-LD pool [endoplasmic reticulum]

2031. transport of 2-lysolecithin pool (lysosome to endoplasmic reticulum) (MAR05255)
   2-lysolecithin pool [lysosome] => 2-lysolecithin pool [endoplasmic reticulum]

2032. transport of methanol (cytosol to extracellular) (MAR05296)
   methanol [cytosol] <=> methanol [extracellular]

2033. transport of ATP (cytosol to extracellular) (MAR05303)
   ATP [cytosol] <=> ATP [extracellular]
   Evidence: PMID 10913128, 11147574, 11557556, 12269403, 14613890, 15210701, 15958381, 17124168, 179827, 18697206, 3031070, 3244197, 9305892

2034. transport of dTMP (cytosol to mitochondria) (MAR05304)
   dTMP [cytosol] <=> dTMP [mitochondria]
   Evidence: PMID 17124168

2035. transport of H+ and Pi (cytosol to endoplasmic reticulum) (MAR05342)
   H+ [cytosol] + Pi [cytosol] <=> H+ [endoplasmic reticulum] + Pi [endoplasmic reticulum]
   Genes: SLC17A7 or SLC17A3
   Evidence: PMID 8691743

2036. transport of H+ and Pi (cytosol to peroxisome) (MAR05344)
   H+ [cytosol] + Pi [cytosol] <=> H+ [peroxisome] + Pi [peroxisome]
   Evidence: PMID 8691743

2037. transport of PPi (cytosol to peroxisome) (MAR05346)
   PPi [cytosol] <=> PPi [peroxisome]
   Genes: PXMP2
   Evidence: PMID 3031070, 6253473, 19352492
   Note: PXMP2 forms a non-selective pore in the peroxisomal membrane; Pxmp2-/- mice keep part of this permeability (PMID:19352492)

2038. transport of PPi (cytosol to endoplasmic reticulum) (MAR05347)
   PPi [cytosol] <=> PPi [endoplasmic reticulum]
   Evidence: PMID 3031070, 6253473

2039. transport of CDP-choline (cytosol to endoplasmic reticulum) (MAR05354)
   CDP-choline [cytosol] <=> CDP-choline [endoplasmic reticulum]

2040. transport of propanoyl-CoA (cytosol to mitochondria) (MAR05361)
   propanoyl-CoA [cytosol] <=> propanoyl-CoA [mitochondria]

2041. transport of PPi (cytosol to nucleus) (MAR05422)
   PPi [cytosol] <=> PPi [nucleus]

2042. transport of CTP (cytosol to nucleus) (MAR05423)
   CTP [cytosol] <=> CTP [nucleus]

2043. transport of K+ and Na+ (cytosol to extracellular) (MAR05429)
   ATP [cytosol] + H2O [cytosol] + 2 K+ [extracellular] + 3 Na+ [cytosol] => ADP [cytosol] + H+ [cytosol] + 2 K+ [cytosol] + 3 Na+ [extracellular] + Pi [cytosol]
   Genes: (ATP1B4 and FXYD2 and ATP1A1) or (ATP1A2 and ATP1B2 and FXYD2) or (ATP1A2 and ATP1B3 and FXYD2) or (ATP1B4 and ATP1A3 and FXYD2) or (ATP1A3 and FXYD2 and ATP1B1) or (ATP1A3 and ATP1B2 and FXYD2) or (ATP1B3 and ATP1A3 and FXYD2) or (ATP1B4 and ATP1A4 and FXYD2) or (ATP1A4 and FXYD2 and ATP1B1) or (ATP1B2 and ATP1A4 and FXYD2) or (ATP1B3 and ATP1A4 and FXYD2) or (FXYD2 and ATP1B1 and ATP1A1) or (ATP1B2 and FXYD2 and ATP1A1) or (ATP1B3 and FXYD2 and ATP1A1) or (ATP1A2 and ATP1B4 and FXYD2) or (ATP1A2 and FXYD2 and ATP1B1)
   Evidence: PMID 2835623, 6258180

2044. transport of H+ and Na+ (cytosol to extracellular) (MAR05430)
   H+ [cytosol] + Na+ [extracellular] => H+ [extracellular] + Na+ [cytosol]
   Genes: SLC9A3 or SLC9A1 or SLC9A2 or SLC9A5 or SLC9A4 or SLC9A9

2045. transport of K+ (cytosol to extracellular) (MAR05433)
   K+ [cytosol] => K+ [extracellular]
   Genes: (ABCC8 and KCNJ8) or (ABCC9 and KCNJ8) or (ABCC8 and KCNJ11) or (ABCC9 and KCNJ11)

2046. transport of taurolithocholate (cytosol to extracellular) (MAR05435)
   2 Na+ [extracellular] + taurolithocholate [extracellular] => 2 Na+ [cytosol] + taurolithocholate [cytosol]
   Genes: SLC10A1 or SLC10A2
   Evidence: PMID 11076396, 11819755, 17404808, 6384004

2047. Transprot of Taurolithocholate, Peroxisomal (MAR11365)
   taurolithocholate [cytosol] <=> taurolithocholate [peroxisome]

2048. transport of glycolithocholate (cytosol to extracellular) (MAR05436)
   glycolithocholate [extracellular] + 2 Na+ [extracellular] => glycolithocholate [cytosol] + 2 Na+ [cytosol]
   Genes: SLC10A1 or SLC10A2
   Evidence: PMID 11076396, 11819755, 17404808, 6384004

2049. transport of tauroursodeoxycholate (cytosol to extracellular) (MAR05437)
   2 Na+ [extracellular] + tauroursodeoxycholate [extracellular] => 2 Na+ [cytosol] + tauroursodeoxycholate [cytosol]
   Genes: SLC10A1 or SLC10A2
   Evidence: PMID 11076396, 11819755, 17404808, 6384004

2050. transport of glycoursodeoxycholate (cytosol to extracellular) (MAR05438)
   glycoursodeoxycholate [extracellular] + 2 Na+ [extracellular] => glycoursodeoxycholate [cytosol] + 2 Na+ [cytosol]
   Genes: SLC10A1 or SLC10A2
   Evidence: PMID 11076396, 11819755, 17404808, 6384004

2051. transport of bilirubin (cytosol to extracellular) (MAR05440)
   bilirubin [extracellular] => bilirubin [cytosol]
   Evidence: PMID 12883891, 12856180, 11023036, 1554704, 18021224, 4553030, 793184, 8725559, 8781017, 12739169

2052. transport of GSH (cytosol to extracellular) (MAR05442)
   ATP [cytosol] + GSH [cytosol] + H2O [cytosol] => ADP [cytosol] + GSH [extracellular] + H+ [cytosol] + Pi [cytosol]
   Genes: ABCC5

2053. transport of glutathionyl-leukotriene C4 (cytosol to extracellular) (MAR05443)
   ATP [cytosol] + glutathionyl-leukotriene C4 [cytosol] + H2O [cytosol] => ADP [cytosol] + glutathionyl-leukotriene C4 [extracellular] + H+ [cytosol] + Pi [cytosol]
   Genes: ABCC5

2054. transport of S-glutathionyl-2-4-dinitrobenzene (cytosol to extracellular) (MAR05444)
   ATP [cytosol] + H2O [cytosol] + S-glutathionyl-2-4-dinitrobenzene [cytosol] => ADP [cytosol] + H+ [cytosol] + Pi [cytosol] + S-glutathionyl-2-4-dinitrobenzene [extracellular]
   Genes: ABCC5

2055. transport of S-glutathionyl-ethacrynic acid (cytosol to extracellular) (MAR05445)
   ATP [cytosol] + H2O [cytosol] + S-glutathionyl-ethacrynic acid [cytosol] => ADP [cytosol] + H+ [cytosol] + Pi [cytosol] + S-glutathionyl-ethacrynic acid [extracellular]
   Genes: ABCC5

2056. transport of Na+ (cytosol to peroxisome) (MAR05453)
   Na+ [cytosol] <=> Na+ [peroxisome]

2057. transport of citrate (cytosol to extracellular) (MAR05993)
   citrate [extracellular] + H+ [extracellular] => citrate [cytosol] + H+ [cytosol]

2058. transport of citrate (cytosol to extracellular) (MAR05994)
   citrate [extracellular] + Na+ [extracellular] => citrate [cytosol] + Na+ [cytosol]
   Genes: SLC13A2 or SLC13A5

2059. transport of citrate (cytosol to extracellular) (MAR05995)
   citrate [extracellular] + 2 Na+ [extracellular] => citrate [cytosol] + 2 Na+ [cytosol]
   Genes: SLC13A2

2060. transport of citrate (cytosol to extracellular) (MAR05996)
   citrate [extracellular] + 3 Na+ [extracellular] => citrate [cytosol] + 3 Na+ [cytosol]
   Genes: SLC13A3
   Evidence: PMID 12739168, 12915942

2061. transport of citrate (cytosol to extracellular) (MAR05997)
   citrate [extracellular] + 4 Na+ [extracellular] => citrate [cytosol] + 4 Na+ [cytosol]
   Genes: SLC13A5
   Evidence: PMID 12915942

2062. transport of Na+ and Pi (cytosol to extracellular) (MAR06057)
   Na+ [extracellular] + Pi [extracellular] => Na+ [cytosol] + Pi [cytosol]
   Genes: SLC17A1
   Evidence: PMID 12811560

2063. transport of prostaglandin F2alpha (cytosol to extracellular) (MAR06247)
   prostaglandin F2alpha [extracellular] => prostaglandin F2alpha [cytosol]
   Genes: SLC22A2 or SLCO2A1 or SLC22A1
   Evidence: PMID 12883891, 12856180, 11023036, 1554704, 18021224, 4553030, 793184, 8725559, 8781017, 12739169

2064. transport of prostaglandin D2 (cytosol to extracellular) (MAR06266)
   prostaglandin D2 [extracellular] => prostaglandin D2 [cytosol]
   Genes: SLCO2A1
   Evidence: PMID 12883891, 12856180, 11023036, 1554704, 18021224, 4553030, 793184, 8725559, 8781017, 12739169

2065. ATP:ADP phosphatransferase (MAR06328)
   ADP [cytosol] + ATP [mitochondria] <=> ADP [mitochondria] + ATP [cytosol]
   Genes: SLC25A5 or SLC25A4 or SLC25A6
   Evidence: PMID 1459, 18406340, 8132483, 14598172

2066. transport of glucose-6-phosphate (cytosol to endoplasmic reticulum) (MAR06386)
   glucose-6-phosphate [cytosol] + Pi [endoplasmic reticulum] => glucose-6-phosphate [endoplasmic reticulum] + Pi [cytosol]
   Genes: SLC37A4
   Evidence: PMID 12811562

2067. transport of Na+ and Pi (cytosol to endoplasmic reticulum) (MAR06387)
   Na+ [cytosol] + Pi [cytosol] <=> Na+ [endoplasmic reticulum] + Pi [endoplasmic reticulum]
   Evidence: PMID 17466261

2068. transport of Pi and PPi (cytosol to endoplasmic reticulum) (MAR06388)
   Pi [endoplasmic reticulum] + PPi [cytosol] <=> Pi [cytosol] + PPi [endoplasmic reticulum]
   Evidence: PMID 8691743

2069. transport of alpha-tocotrienol (cytosol to extracellular) (MAR06424)
   alpha-tocotrienol [cytosol] <=> alpha-tocotrienol [extracellular]

2070. transport of alpha-tocotrienol (cytosol to endoplasmic reticulum) (MAR06425)
   alpha-tocotrienol [cytosol] <=> alpha-tocotrienol [endoplasmic reticulum]

2071. transport of 13-carboxy-alpha-tocotrienol (cytosol to endoplasmic reticulum) (MAR06430)
   13-carboxy-alpha-tocotrienol [endoplasmic reticulum] => 13-carboxy-alpha-tocotrienol [cytosol]

2072. transport of 13-carboxy-alpha-tocotrienol (cytosol to mitochondria) (MAR06431)
   13-carboxy-alpha-tocotrienol [cytosol] => 13-carboxy-alpha-tocotrienol [mitochondria]

2073. transport of 3-carboxy-alpha-chromanol (cytosol to mitochondria) (MAR06438)
   3-carboxy-alpha-chromanol [cytosol] <=> 3-carboxy-alpha-chromanol [mitochondria]